One subsystem of 147645.106 (emmamglass/ProbioticsAndWomensHealth), a genome-scale metabolic model of Paracoccus yeei: 41 reactions and 78 genes.
The model file names no subsystems; reactions are grouped by the subsystem or pathway that their identifiers have in BiGG, VMH, KEGG or MetaCyc, so a group may be only a fragment of its pathway.
Gene identifiers with a prefix, such as pde:Pden_3420, appear to be sequence matches in KEGG and can belong to other species.

1. L-erythro-4-Hydroxyglutamate:2-oxoglutarate aminotransferase, EC 2.6.1.1, 2.6.1.23
   2-Oxoglutarate + (2S,4R)-2-amino-4-hydroxypentanedioate ⇌ L-Glutamate + (2R)-2-hydroxy-4-oxopentanedioate  (cytosol)
   Genes: pde:Pden_3420 or cthe:Chro_2918 or pye:A6J80_12475 or pye:A6J80_16010 or mlv:CVS47_02478 or smr:Smar_0276 or mci:Mesci_2573

2. Amino-Acid N-Acetyltransferase, EC 2.3.1.1
   Acetyl-CoA + L-Glutamate → N-Acetyl-L-glutamate + CoA + H+  (cytosol)
   Genes: cohn:KCTCHS21_41570 or dsy:DSY1415 or acp:A2cp1_1084 or pye:A6J80_13645 or pye:A6J80_11545

3. ACETYLGLUTKIN-RXN, EC 2.7.2.8
   ATP + N-Acetyl-L-glutamate ⇌ ADP + n-acetylglutamyl-phosphate  (cytosol)
   Genes: pye:A6J80_13570

4. N-Acetyl-G-Glutamyl-Phosphate Reductase, Irreversible, Mitochondrial, EC 1.2.1.38
   n-acetylglutamyl-phosphate + NADPH + H+ ⇌ 2-Acetamido-5-oxopentanoate + NADP + Phosphate  (cytosol)
   Genes: pmut:DPM13_07040

5. 2-N-acetyl-L-ornithine:2-oxoglutarate 5-aminotransferase, EC 2.6.1.11
   N-Acetylornithine + 2-Oxoglutarate ⇌ L-Glutamate + 2-Acetamido-5-oxopentanoate  (cytosol)
   Genes: pye:A6J80_07355

6. ATP-L-glutamate 5-phosphotransferase, EC 2.7.2.11
   ATP + L-Glutamate ⇌ L-Glutamyl 5-phosphate + ADP  (cytosol)
   Genes: pye:A6J80_18130

7. Glutamate-5-Semialdehyde Dehydrogenase, Glyoxysome, EC 1.2.1.41
   NADPH + H+ + L-Glutamyl 5-phosphate → NADP + Phosphate + L-Glutamate5-semialdehyde  (cytosol)
   Genes: pye:A6J80_04650

8. L-Glutamate 5-semialdehyde:NAD+ oxidoreductase, EC 1.2.1.88, 1.5.1.12
   L-Glutamate5-semialdehyde + H2O + NAD ⇌ NADH + L-Glutamate + 2 H+  (cytosol)
   Genes: pye:A6J80_19430

9. 2-N-acetyl-L-ornithine:L-glutamate N-acetyltransferase, EC 2.3.1.35
   L-Glutamate + N-Acetylornithine ⇌ Ornithine + N-Acetyl-L-glutamate  (cytosol)
   Genes: pye:A6J80_11545

10. L-Ornithine Ammonia-Lyase (Cyclizing; L-Proline-Forming), EC 4.3.1.12
   Ornithine → L-Proline + NH3  (cytosol)
   Genes: pde:Pden_1185 or lib:E4T55_13080 or pde:Pden_0286 or car:cauri_1343

11. Proline Racemase, EC 5.1.1.4
   L-Proline → D-Proline  (cytosol)
   Genes: hhf:E2K99_23340 or pye:A6J80_19385 or hdi:HDIA_0807 or ppan:ESD82_08910

12. 1-pyrroline-5-carboxylate reductase, EC 1.5.1.2
   NADP + L-Proline ⇌ 1-Pyrroline-5-carboxylate + NADPH + 2 H+  (cytosol)
   Genes: pye:A6J80_06220 or pye:A6J80_09285 or aka:TKWG_11425

13. 1-pyrroline-5-carboxylate reductase, EC 1.5.1.2
   NAD + L-Proline ⇌ NADH + 2 H+ + 1-Pyrroline-5-carboxylate  (cytosol)
   Genes: pye:A6J80_06220 or pye:A6J80_09285 or aka:TKWG_11425

14. Ornithine Decarboxylase, EC 4.1.1.17
   Ornithine + H+ → CO2 + Putrescine  (cytosol)
   Genes: pye:A6J80_11895

15. Acetyl-Coa:Putrescine N-Acetyltransferase, EC 2.3.1.57
   Acetyl-CoA + Putrescine → N-Acetylputrescine + CoA + H+  (cytosol)
   Genes: lul:LPB138_00030

16. N-Acetylputrescine:oxygen, EC 1.4.3.4
   N-Acetylputrescine + H2O + O2 → N4-Acetylaminobutanal + NH3 + H2O2  (cytosol)
   Genes: rle:pRL110538 or hvn:EI420_04030

17. N4-Acetylaminobutanal:NAD+ oxidoreductase, EC 1.2.1.3
   H2O + NAD + N4-Acetylaminobutanal ⇌ 4-Acetamidobutanoate + NADH + 2 H+  (cytosol)
   Genes: ctt:CtCNB1_3907 or pye:A6J80_10045 or pye:A6J80_12780 or bme:BMEII0141

18. putrescine:pyruvate aminotransferase, EC 2.6.1.-, 2.6.1.113, 2.6.1.29
   Pyruvate + Putrescine ⇌ L-Alanine + 4-Aminobutanal  (cytosol)
   Genes: pye:A6J80_12635

19. 4-Aminobutyraldehyde:NAD+ oxidoreductase, EC 1.2.1.3
   4-Aminobutanal + H2O + NADP ⇌ GABA + NADPH + 2 H+  (cytosol)
   Genes: ctt:CtCNB1_3907 or pye:A6J80_10045 or pye:A6J80_12780 or bme:BMEII0141

20. 1-pyrroline dehydrogenase, EC 1.2.1.-, 1.2.1.19, 1.2.1.3
   H2O + NAD + 4-Aminobutanal ⇌ NADH + 2 H+ + GABA  (cytosol)
   Genes: ctt:CtCNB1_3907 or rut:FIU92_18620 or pye:A6J80_10045 or pye:A6J80_12780 or bme:BMEII0141

21. putrescine:2-oxoglutarate aminotransferase, EC 2.6.1.29, 2.6.1.82
   2-Oxoglutarate + Putrescine ⇌ L-Glutamate + 4-Aminobutanal  (cytosol)
   Genes: mhua:MCHK_3848

22. Carboxyspermidine:Nadp+ Oxidoreductase, EC 1.5.1.-, 1.5.1.43
   NADPH + H+ + Putrescine + L-Aspartate4-semialdehyde ⇌ (2S)-2-amino-5-[(3-aminopropyl)amino]pentanoate + H2O + NADP  (cytosol)
   Genes: mya:MORIYA_0602

23. carboxyspermidine carboxy-lyase (spermidine-forming), EC 4.1.1.-, 4.1.1.96
   (2S)-2-amino-5-[(3-aminopropyl)amino]pentanoate + H+ → Spermidine + CO2  (cytosol)
   Genes: pmut:DPM13_12180

24. ARGINASE-RXN, EC 3.5.3.1
   H2O + L-Arginine ⇌ Ornithine + Urea  (cytosol)
   Genes: pye:A6J80_07380

25. Carbamoyl-phosphate:L-ornithine carbamoyltransferase, EC 2.1.3.3
   Ornithine + Carbamoylphosphate → Citrulline + Phosphate + H+  (cytosol)
   Genes: rgn:RGna_12855 or pye:A6J80_07350

26. Urea:carbon-dioxide ligase (ADP-forming), EC 6.3.4.6
   ATP + Urea + H2CO3 ⇌ ADP + Phosphate + H+ + Allophanate  (cytosol)
   Genes: haa:A5892_09555

27. Urea-1-carboxylate amidohydrolase, EC 3.5.1.54
   Allophanate + H2O + 3 H+ → 2 CO2 + 2 NH3  (cytosol)
   Genes: ndp:E2C04_14660 or rsp:RSP_3449

28. 4-Guanidinobutanamide amidohydrolase, EC 3.5.1.4
   4-Guanidinobutanamide + H2O → 4-Guanidinobutanoate + NH3  (cytosol)
   Genes: mvq:MYVA_1393 or lagg:B0E33_10030 or pfs:PFLU_3262 or ali:AZOLI_p10966 or vei:Veis_0353

29. N-Methylimidazolidine-2,4-dione amidohydrolase (ATP-hydrolysing), EC 3.5.2.14
   N-Methylhydantoin + 2 H2O + ATP → N-Carbamoylsarcosine + ADP + Phosphate + 2 H+  (cytosol)
   Genes: ppan:ESD82_06660 or mci:Mesci_2575 or hac:Hac_0951 or pye:A6J80_03045 or pye:A6J80_02065 or lne:FZC33_01215 or pye:A6J80_02070 or pye:A6J80_03040 or pye:A6J80_20860 or bts:Btus_1120 or paby:Ga0080574_TMP5149

30. HPROa, EC 1.5.1.2
   trans-4-Hydroxy-L-proline + NAD ⇌ 3-Hydroxy-L-1-pyrroline-5-carboxylate + NADH + 2 H+  (cytosol)
   Genes: pye:A6J80_06220 or pye:A6J80_09285 or aka:TKWG_11425

31. L-hydroxyproline dehydrogenase (NADP), EC 1.5.1.2
   NADP + trans-4-Hydroxy-L-proline ⇌ NADPH + 2 H+ + 3-Hydroxy-L-1-pyrroline-5-carboxylate  (cytosol)
   Genes: pye:A6J80_06220 or pye:A6J80_09285 or aka:TKWG_11425

32. D-Aspartate:2-oxoglutarate aminotransferase, EC 2.6.1.21
   D-Aspartate + 4-Hydroxy-2-oxoglutarate ⇌ 4-Hydroxy-L-glutamate + Oxaloacetate  (cytosol)
   Genes: pmut:DPM13_05945 or pye:A6J80_19725

33. L-erythro-4-Hydroxyglutamate:NAD+ oxidoreductase, EC 1.5.1.12, 1.5.99.8
   NADH + 2 H+ + 4-Hydroxy-L-glutamate ⇌ L-4-Hydroxyglutamatesemialdehyde + H2O + NAD  (cytosol)
   Genes: pye:A6J80_19430

34. N-Carbamoylputrescine amidohydrolase, EC 3.5.1.53
   N-Carbamoylputrescine + H2O + 2 H+ → Putrescine + CO2 + NH3  (cytosol)
   Genes: anc:GBB76_11920

35. rxn05124, EC 1.4.3.-, 1.4.3.M3
   gamma-L-Glutamylputrescine + H2O + O2 → gamma-glutamyl-gamma-butyraldehyde + NH3 + H2O2  (cytosol)
   Genes: daa:AKL17_3388 or cox:E0W60_30700 or pye:A6J80_12615 or pye:A6J80_04040 or thaa:CFI11_16355 or pye:A6J80_01010

36. rxn05126, EC 1.2.1.-
   gamma-glutamyl-gamma-butyraldehyde + H2O + NAD ⇌ gamma-Glutamyl-GABA + NADH + 2 H+  (cytosol)
   Genes: malu:KU6B_39730 or pye:A6J80_14410

37. gamma-glutamyl-gamma aminobutyric acid dehydrogenase, EC 1.2.1.-
   H2O + NADP + gamma-glutamyl-gamma-butyraldehyde ⇌ NADPH + 2 H+ + gamma-Glutamyl-GABA  (cytosol)
   Genes: malu:KU6B_39730 or pye:A6J80_14410

38. ARGDC, EC 4.1.1.19
   L-Arginine + H+ ⇌ Agmatine + CO2  (cytosol)
   Genes: pye:A6J80_01140

39. 1-Pyrroline-4-hydroxy-2-carboxylate aminohydrolase (decyclizing), EC 3.5.4.22
   NH3 + 2,5-Dioxopentanoate → 1-Pyrroline-4-hydroxy-2-carboxylate + H2O + H+  (cytosol)
   Genes: pta:HPL003_12945 or kbs:EPA93_43780

40. Carboxynorspermidine:Nadp+ Oxidoreductase, EC 1.5.1.-, 1.5.1.43
   1,3-Propanediamine + NADPH + H+ + L-Aspartate4-semialdehyde ⇌ (2S)-2-amino-4-[(3-aminopropyl)amino]butanoate + H2O + NADP  (cytosol)
   Genes: mya:MORIYA_0602

41. carboxynorspermidine carboxy-lyase (norspermidine-forming), EC 4.1.1.-, 4.1.1.96
   (2S)-2-amino-4-[(3-aminopropyl)amino]butanoate + H+ → Bis(3-aminopropyl)amine + CO2  (cytosol)
   Genes: pmut:DPM13_12180

Subsystem: Arginine and proline metabolism